Pathway: Tyrosine metabolism - Cedecea neteri ND14a
KEGG pathway cen00350
Organism: Cedecea neteri ND14a (Prokaryotes > Bacteria > Enterobacteria > Cedecea)
Derived from the reference map by orthology, which does not show that the pathway is active here.
Class: Metabolism > Amino acid metabolism

[Reactions]
* L-Tyrosine <=> 3-(4-Hydroxyphenyl)pyruvate. L-Tyrosine + 2-Oxoglutarate <=> 3-(4-Hydroxyphenyl)pyruvate + L-Glutamate (R00734, EC 2.6.1.1, 2.6.1.57, 2.6.1.9). Catalysed by aspartate aminotransferase: LH86_12250; histidinol-phosphate aminotransferase: LH86_19150; aromatic-amino-acid transaminase: LH86_06680.
* 3,4-Dihydroxyphenylacetaldehyde => 3,4-Dihydroxyphenylacetate. 3,4-Dihydroxyphenylacetaldehyde + NAD+ + H2O <=> 3,4-Dihydroxyphenylacetate + NADH + H+ (R03300, EC 1.2.1.39). Catalysed by phenylacetaldehyde dehydrogenase: LH86_15400.
* Tyramine => 4-Hydroxyphenylacetaldehyde. Tyramine + H2O + Oxygen <=> 4-Hydroxyphenylacetaldehyde + Ammonia + Hydrogen peroxide (R02382, EC 1.4.3.21). Catalysed by primary-amine oxidase: tynA (LH86_15435).
* 4-Hydroxyphenylacetaldehyde <=> 4-Hydroxyphenylacetate. 4-Hydroxyphenylacetaldehyde + NAD+ + H2O <=> 4-Hydroxyphenylacetate + NADH + H+ (R02695, EC 1.2.1.39). Catalysed by phenylacetaldehyde dehydrogenase: LH86_15400.
* Succinate semialdehyde => Succinate. Succinate semialdehyde + NAD+ + H2O <=> Succinate + NADH + H+ (R00713, EC 1.2.1.16). Catalysed by succinate-semialdehyde dehydrogenase / glutarate-semialdehyde dehydrogenase: gabD (LH86_01445), gabD (LH86_03055).
* Succinate semialdehyde => Succinate. Succinate semialdehyde + NADP+ + H2O <=> Succinate + NADPH + H+ (R00714, EC 1.2.1.16, 1.2.1.79). Catalysed by succinate-semialdehyde dehydrogenase / glutarate-semialdehyde dehydrogenase: gabD.
* Dopamine => 3,4-Dihydroxyphenylacetaldehyde. Dopamine + H2O + Oxygen <=> 3,4-Dihydroxyphenylacetaldehyde + Ammonia + Hydrogen peroxide (R04300, EC 1.4.3.21). Catalysed by primary-amine oxidase: tynA.
* 3,4-Dihydroxyphenylethyleneglycol <=> 3,4-Dihydroxymandelaldehyde. 3,4-Dihydroxyphenylethyleneglycol + NAD+ <=> 3,4-Dihydroxymandelaldehyde + NADH + H+ (R04880, EC 1.1.1.1). Catalysed by alcohol dehydrogenase: LH86_04125; S-(hydroxymethyl)glutathione dehydrogenase / alcohol dehydrogenase: LH86_15205; acetaldehyde dehydrogenase / alcohol dehydrogenase: LH86_17210.

[Compounds on the reference map, across all species]
Pyruvate; Succinate; L-Tyrosine; Fumarate; Phenol; Acetoacetate; Succinate semialdehyde; 3,4-Dihydroxy-L-phenylalanine; Tyramine; Hydroquinone; Homogentisate; L-Noradrenaline; 2,5-Dihydroxybenzoate; 4-Hydroxyphenylacetate; L-Adrenaline; 4-Coumarate; Dopaquinone; 4-Maleylacetoacetate; 3,5-Diiodo-L-tyrosine; 4-Fumarylacetoacetate; 3,4-Dihydroxyphenylacetate; 3-(4-Hydroxyphenyl)pyruvate; Maleic acid; L-Dopachrome; Thyroxine; Rosmarinate; Maleylpyruvate; N-Methyltyramine; Triiodothyronine; 3-Fumarylpyruvate; 3-Iodo-L-tyrosine; 2-Oxohept-3-enedioate; 4-Chlorophenylacetate; Dopamine; 4-Hydroxyphenylacetaldehyde; (R)-3-(4-Hydroxyphenyl)lactate; 3,4-Dihydroxyphenylacetaldehyde; 3-(3,4-Dihydroxyphenyl)pyruvate; 5-Carboxy-2-oxohept-3-enedioate; 5,6-Dihydroxyindole-2-carboxylate; 5-Carboxymethyl-2-hydroxymuconate; 3-Amino-3-(4-hydroxyphenyl)propanoate; 2-Hydroxy-5-carboxymethylmuconate semialdehyde; 4-(L-Alanin-3-yl)-2-hydroxy-cis,cis-muconate 6-semialdehyde; 5-(L-Alanin-3-yl)-2-hydroxy-cis,cis-muconate 6-semialdehyde; 4-Hydroxyphenylacetyl-CoA; 2-Hydroxy-3-(4-hydroxyphenyl)propenoate; 3,4-Dihydroxyphenylethyleneglycol; 3,4-Dihydroxymandelaldehyde; 5,6-Dihydroxyindole; Indole-5,6-quinone; 3,4-Dihydroxymandelate; 3-Methoxy-4-hydroxyphenylacetaldehyde; Homovanillate; 3-Methoxy-4-hydroxyphenylglycolaldehyde; 3-Methoxy-4-hydroxymandelate; Gentisate aldehyde; 3-Methoxytyramine; L-Metanephrine; L-Normetanephrine; 3-Hydroxyphenylacetate; 3-Methoxy-4-hydroxyphenylethyleneglycol; 4-Hydroxyphenylacetylglutamic acid; p-Hydroxyphenylacetylglycine; 2-Hydroxyhepta-2,4-dienedioate; 2-Carboxy-2,3-dihydro-5,6-dihydroxyindole; 4-Hydroxyphenylethanol; Salidroside; Stizolobate; Stizolobinate; Hordenine; 2,4-Dihydroxyhept-2-enedioate; 3,4-Dihydroxyphenylpropanoate; Cysteinyldopa; Phaeomelanin; Eumelanin; 5,6-Indolequinone-2-carboxylic acid; (R)-3-(3,4-Dihydroxyphenyl)lactate; Atromentin

[Related pathways]
* Citrate cycle (TCA cycle); Phenylalanine metabolism; Phenylalanine, tyrosine and tryptophan biosynthesis; Pyruvate metabolism; Butanoate metabolism
